tetrapyrrole biosynthesis I (from glutamate) in an organism or community that the file does not name
Subsystem of SGB_008 (petemeng/metagenomics-best-practices), a genome-scale metabolic model of an organism or community that the file does not name. It holds 3 reactions and 3 genes.
The model file names no subsystems; reactions are grouped by the subsystem or pathway that their identifiers have in BiGG, VMH, KEGG or MetaCyc, so a group may be only a fragment of its pathway.

reaction | equation | compartment | EC | gene rule | PMID
(S)-4-Amino-5-oxopentanoate 4,5-aminomutase | 5-Aminolevulinate <=> L-Glutamate1-semialdehyde | cytosol | 5.4.3.8 | SGB_008__k141_14975_2 | -
L-glutamate-semialdehyde: NADP+ oxidoreductase(L-glutamyl-tRNA(Glu)-forming) | H+ + NADPH + L-Glutamyl-tRNA-Glu => L-Glutamate1-semialdehyde + NADP + tRNA-Glu | cytosol | 1.2.1.70 | SGB_008__k141_19905_2 | -
L-Glutamate:tRNA(Glu) ligase (AMP-forming) | ATP + L-Glutamate + tRNA-Glu => PPi + H+ + AMP + L-Glutamyl-tRNA-Glu | cytosol | 6.1.1.17 | SGB_008__k141_49742_3 | -